Inositol phosphate metabolism in an organism or community that the file does not name
Subsystem of cobraModels (diCenzo-GC/S_meliloti_pSymA_swapping), a genome-scale metabolic model of an organism or community that the file does not name. It holds 6 reactions and 9 genes.
The model file names no subsystems; reactions are grouped by the subsystem or pathway that their identifiers have in BiGG, VMH, KEGG or MetaCyc, so a group may be only a fragment of its pathway.

1. myo-Inositol 1-phosphate phosphahydrolase, EC 3.1.3.25
   H2O + Inositol 1-phosphate → H+ + Phosphate + L-Inositol  (cytosol)
   Genes: (smc03994 or Annotated_BL225C.CDS.13023 or Annotated_BL225C.CDS.13215 or Annotated_BL225C.CDS.6572) or ((smc03994))

2. myo-Inositol 4-phosphate phosphahydrolase, EC 3.1.3.25
   H2O + Inositol 4-phosphate → H+ + Phosphate + L-Inositol  (cytosol)
   Genes: (smc03994 or Annotated_BL225C.CDS.13023 or Annotated_BL225C.CDS.13215 or Annotated_BL225C.CDS.6572) or ((smc03994))

3. 5-Dehydro-2-deoxy-D-glyconate-6-phosphate, EC 4.1.2.29
   DKHP ⇌ 3-Oxopropanoate + Glycerone-phosphate  (cytosol)
   Genes: unknown gene

4. 2,4,6/3,5-Pentahydroxycyclohexanone hydro-lyase, EC 4.2.1.44
   2-Inosose → H2O + DKDI  (cytosol)
   Genes: smc00433 or (smc00433 or (Annotated_BL225C.CDS.11387 or Annotated_BL225C.CDS.11449))

5. rxn12147, EC 3.7.1.-, 3.7.1.22
   H2O + DKDI → H+ + 5-Deoxy glucuronic acid  (cytosol)
   Genes: smc01166 or (smc01166)

6. rxn12146, EC 5.3.1.-
   5-Deoxy glucuronic acid ⇌ DKH  (cytosol)
   Genes: smc00432 or (smc00432)

Genes: smc03994, Annotated_BL225C.CDS.13023, Annotated_BL225C.CDS.13215, Annotated_BL225C.CDS.6572, smc00433, Annotated_BL225C.CDS.11387, Annotated_BL225C.CDS.11449, smc00432, smc01166